One subsystem of 2702.423 (emmamglass/bacterialvaginosis_interactions), a genome-scale metabolic model of Gardnerella vaginalis: 4 reactions and 4 genes.
The model file names no subsystems; reactions are grouped by the subsystem or pathway that their identifiers have in BiGG, VMH, KEGG or MetaCyc, so a group may be only a fragment of its pathway.
The model names genes by KEGG entries, such as gvg:HMPREF0421_20633. These are probably homologs, not this organism's own genes.

1. Pyruvate Formate Lyase, EC 2.3.1.54
   CoA + Pyruvate ⇌ Formate + Acetyl-CoA  (cytosol)
   Genes: gvg:HMPREF0421_20633

2. NTP:pyruvate O2-phosphotransferase, EC 2.7.1.40
   NTP + Pyruvate ⇌ NDP + Phosphoenolpyruvate + H+  (cytosol)
   Genes: gvg:HMPREF0421_20976

3. Phosphoenolpyruvate Carboxylase, EC 4.1.1.31
   Phosphoenolpyruvate + H2O + CO2 ⇌ Phosphate + Oxaloacetate + H+  (cytosol)
   Genes: gvg:HMPREF0421_20155

4. Glyoxalase Ii, EC 3.1.2.6
   (R)-S-Lactoylglutathione + H2O ⇌ D-Lactate + GSH + H+  (cytosol)
   Genes: hde:HDEF_2129

Subsystem: Pyruvate metabolism